A KEGG organism pathway
Organism: Escherichia coli O127:H6 E2348/69 (EPEC) (Prokaryotes > Bacteria > Enterobacteria > Escherichia)
Genes are placed on KEGG's reference pathway by orthology. The organism may not use every step.

## Reactions
* L-Tyrosine <=> 3-(4-Hydroxyphenyl)pyruvate. L-Tyrosine + 2-Oxoglutarate <=> 3-(4-Hydroxyphenyl)pyruvate + L-Glutamate (R00734, EC 2.6.1.1, 2.6.1.57, 2.6.1.9). Catalysed by aspartate aminotransferase: aspC (E2348C_0921); histidinol-phosphate aminotransferase: hisC (E2348C_2162); aromatic-amino-acid transaminase: tyrB (E2348C_4369).
* Prephenate => 3-(4-Hydroxyphenyl)pyruvate. Prephenate + NAD+ <=> 3-(4-Hydroxyphenyl)pyruvate + CO2 + NADH + H+ (R01728, EC 1.3.1.12). Catalysed by chorismate mutase / prephenate dehydrogenase: tyrA (E2348C_2874).

Name of this pathway: Novobiocin biosynthesis - Escherichia coli O127:H6 E2348/69 (EPEC)
KEGG pathway ecg00401
Class: Metabolism > Biosynthesis of other secondary metabolites
